Methylglyoxal Degradation IV (SMP0531811)

Organism: Alistipes indistinctus YIT 12060
Category: Metabolite Pathway / Metabolic
Propagated by homology from SMP0002090

Summary
Methylglyoxal, also known as pyruvaldehyde, is a cytotoxic compound derived from pyruvic acid. In E. coli, there are at least eight pathways that are responsible for the detoxification of methylglyoxal. The first reaction in this pathway is the reduction of pyruvaldehyde to (S)-lactaldehyde, along with the cofactor NADH, catalyzed by 2,5-diketo-D-gluconic acid reductase subunits A and B. Following this, (S)-lactaldehyde is dehydrogenated into L-lactic acid by the lactaldehyde dehydrogenase enzyme, also using NAD as a cofactor. Finally, L-lactic acid is converted to pyruvic acid by L-lactate dehydrogenase in a reaction involving the reduction of an electron acceptor. Pyruvic acid is then used in glycolysis and pyruvate dehydrogenase pathways.